Citric acid cycle in Enterococcus faecalis OG1X
Subsystem of AGORA2 Enterococcus faecalis OG1X, a genome-scale metabolic model of Enterococcus faecalis OG1X, version 2.01. It holds 5 reactions and 8 genes.

1. Citrate Lyase (CITL), EC 4.1.3.6
   Citrate → Acetate + Oxaloacetate  (cytosol)
   Genes: OG1X_RS16000 or OG1X_RS16005 or OG1X_RS15995

2. Malate Dehydrogenase (MDH), EC 1.1.1.299, 1.1.1.37
   L-malate + NAD+ ⇌ H+ + NADH + Oxaloacetate  (cytosol)
   Genes: 1027372.3.1342_38.peg or 1027372.3.2462_38.peg

3. ITP oxaloacetate carboxy lyase adding ITP phosphoenolpyruvate forming, irreversible (OAACLi)
   ITP(3-) + Oxaloacetate → CO2 + IDP(3-) + Phosphoenolpyruvate  (cytosol)
   Genes: OG1X_RS06450 or WP_002365039.1

4. fumarate reductase (FRD7), EC 1.3.99.1
   Fumarate + Ubiquinol-8 → Ubiquinone-8 + Succinate  (cytosol)

5. succinate dehydrogenase (SUCD1), EC 1.3.5.2
   FAD + Succinate ⇌ FADH2 + Fumarate  (cytosol)
   Genes: OG1X_RS05825